Pathway: D-Amino acid metabolism - Corynebacterium sp. Z-1
KEGG pathway core00470
Organism: Corynebacterium sp. Z-1 (Prokaryotes > Bacteria > Actinomycetota > Corynebacterium)
Projected from a reference pathway through KEGG orthologs, so not all of it need apply to this organism.
Only part of this genome's gene assignments is listed here.
Class: Metabolism > Metabolism of other amino acids

[Reactions]
- L-Alanine <=> D-Alanine (R00401, EC 5.1.1.1). Catalysed by alanine racemase: alr (RIU96_04410).
- D-Glutamine => D-Glutamate. D-Glutamine + H2O <=> D-Glutamate + Ammonia (R01579, EC 3.5.1.2). Catalysed by phosphoribosylformylglycinamidine synthase subunit PurQ / glutaminase: purQ (RIU96_00175).
- D-Glutamate => UDP-N-acetylmuramoyl-L-alanyl-D-glutamate. ATP + UDP-N-acetylmuramoyl-L-alanine + D-Glutamate <=> ADP + Orthophosphate + UDP-N-acetylmuramoyl-L-alanyl-D-glutamate (R02783, EC 6.3.2.9). Catalysed by UDP-N-acetylmuramoylalanine--D-glutamate ligase: murD (RIU96_10180).
- L-Glutamate <=> D-Glutamate (R00260, EC 5.1.1.3). Catalysed by glutamate racemase: murI (RIU96_11640).
- LL-2,6-Diaminoheptanedioate <=> meso-2,6-Diaminoheptanedioate (R02735, EC 5.1.1.7). Catalysed by diaminopimelate epimerase: dapF (RIU96_09265).
- meso-2,6-Diaminoheptanedioate => L-Lysine. meso-2,6-Diaminoheptanedioate <=> L-Lysine + CO2 (R00451, EC 4.1.1.20). Catalysed by diaminopimelate decarboxylase: lysA (RIU96_07140).
